# Cardiolipin Biosynthesis CL(22:5(7Z,10Z,13Z,16Z,19Z)/16:0/16:0/18:2(9Z,12Z)) (SMP0683422)

Organism: Rattus norvegicus
Category: Metabolite Pathway / Metabolic
Propagated by homology from SMP0234019

## Description
Cardiolipin (CL) is an important component of the inner mitochondrial membrane where it constitutes about 20% of the total lipid composition. It is essential for the optimal function of numerous enzymes that are involved in mitochondrial energy metabolism (Wikipedia). Cardiolipin biosynthesis occurs mainly in the mitochondria, but there also exists an alternative synthesis route for CDP-diacylglycerol that takes place in the endoplasmic reticulum. This second route may supplement this pathway. All membrane-localized enzymes are coloured dark green in the image. First, dihydroxyacetone phosphate (or glycerone phosphate) from glycolysis is used by the cytosolic enzyme glycerol-3-phosphate dehydrogenase [NAD(+)] to synthesize sn-glycerol 3-phosphate. Second, the mitochondrial outer membrane enzyme glycerol-3-phosphate acyltransferase esterifies an acyl-group to the sn-1 position of sn-glycerol 3-phosphate to form 1-acyl-sn-glycerol 3-phosphate (lysophosphatidic acid or LPA). Third, the enzyme 1-acyl-sn-glycerol-3-phosphate acyltransferase converts LPA into phosphatidic acid (PA or 1,2-diacyl-sn-glycerol 3-phosphate) by esterifying an acyl-group to the sn-2 position of the glycerol backbone. PA is then transferred to the inner mitochondrial membrane to continue cardiolipin synthesis. Fourth, magnesium-dependent phosphatidate cytidylyltransferase catalyzes the conversion of PA into CDP-diacylglycerol. Fifth, CDP-diacylglycerol--glycerol-3-phosphate 3-phosphatidyltransferase synthesizes phosphatidylglycerophosphate (PGP). Sixth, phosphatidylglycerophosphatase and protein-tyrosine phosphatase dephosphorylates PGP to form phosphatidylglycerol (PG). Last, cardiolipin synthase catalyzes the synthesis of cardiolipin by transferring a phosphatidyl group from a second CDP-diacylglycerol to PG. It requires a divalent metal cation cofactor.

## References
PMID 15057822, PMID 22673903, PMID 15489334, PMID 15632090